AGORA2 Escherichia coli O157 H7 str LSU 61: genome-scale metabolic model of Escherichia coli O157 H7 str LSU 61 (version 2.01)
AGORA2 reconstructs the metabolism of human-associated microbes: drafts from KBase/ModelSEED refined with the DEMETER pipeline (Heinken et al. 2023, PMID 36658342).

The model has 3144 reactions, 2576 metabolites and 889 genes. Metabolites by compartment: cytosol 1482, extracellular space 547, periplasm 547.

Subsystems (reactions, genes):
- Transport, periplasmatic: 1129, 0
- Exchange/demand reaction: 569, 102
- Glycerophospholipid metabolism: 190, 30
- Drug metabolism: 184, 3
- Fatty acid synthesis: 126, 10
- Nucleotide interconversion: 77, 47
- Cell wall biosynthesis: 36, 22
- Reactions with no subsystem: 36, 14
- Arginine and proline metabolism: 35, 29
- Glycolysis/gluconeogenesis: 33, 42
- Lipopolysaccharide biosynthesis: 30, 21
- Valine, leucine, and isoleucine metabolism: 29, 28
- Ubiquinone and other terpenoid-quinone biosynthesis: 27, 17
- Phenylalanine metabolism: 25, 25
- Pentose phosphate pathway: 24, 19
- Pyruvate metabolism: 24, 36
- Folate metabolism: 24, 19
- Citric acid cycle: 23, 33
- Pyrimidine synthesis: 23, 17
- Methionine and cysteine metabolism: 20, 21
- Vitamin B12 metabolism: 20, 13
- Starch and sucrose metabolism: 20, 14
- Glycine, serine, alanine, and threonine metabolism: 20, 24
- Peptide metabolism: 18, 8
- NAD metabolism: 18, 16
- Biotin metabolism: 17, 9
- Fructose and mannose metabolism: 17, 17
- Glyoxylate and dicarboxylate metabolism: 17, 24
- Terpenoid backbone biosynthesis: 16, 9
- Lysine metabolism: 15, 11
- Purine catabolism: 15, 16
- Vitamin B6 metabolism: 14, 15
- Thiamine metabolism: 14, 14
- Vitamin B2 metabolism: 14, 13
- Pentose and glucuronate interconversions: 13, 14
- Aminosugar metabolism: 13, 13
- Purine synthesis: 13, 11
- Histidine metabolism: 13, 10
- CoA synthesis: 12, 11
- Pyrimidine catabolism: 12, 7
- Propanoate metabolism: 11, 14
- Glutamate metabolism: 11, 16
- Tryptophan metabolism: 11, 12
- Fatty acid oxidation: 10, 10
- Alanine and aspartate metabolism: 10, 13
- Heme synthesis: 9, 8
- Butanoate metabolism: 8, 7
- Glutathione metabolism: 8, 13
- Galactose metabolism: 8, 9
- Urea cycle: 7, 10
- Sulfur metabolism: 7, 9
- Ascorbate and aldarate metabolism: 6, 4
- Nitrogen metabolism: 6, 3
- Tyrosine metabolism: 5, 7
- Unassigned: 5, 3
- Nucleotide salvage pathway: 4, 4
- Others: 4, 4
- Cholesterol metabolism: 4, 3
- Bile acid metabolism: 3, 0
- Tetrahydrobiopterin metabolism: 3, 2
- Plant polysaccharide degradation: 3, 1
- Inositol phosphate metabolism: 3, 1
- ROS detoxification: 3, 7
- Aminobenzoate degradation: 2, 2
- Beta-alanine metabolism: 2, 2
- Biosynthesis of siderophore group nonribosomal peptides: 2, 2
- Nucleotide sugar metabolism: 2, 2
- tRNA Charging: 2, 2
- Carbon fixation pathways in prokaryotes: 1, 2
- Benzoate degradation: 1, 0
- Transport, extracellular: 1, 0
- Heparan sulfate degradation: 1, 1
- Miscellaneous: 1, 2
- Squalene and cholesterol synthesis: 1, 1
- Oxidative phosphorylation: 1, 1
- Lipoate metabolism: 1, 2
- Selenoamino acid metabolism: 1, 1
- Naphthalene degradation: 1, 1